Cofactor and Prosthetic Group Biosynthesis in Pseudomonas stutzeri 28a24
Subsystem of EMBL GEMs Pseudomonas stutzeri 28a24, a genome-scale metabolic model of Pseudomonas stutzeri 28a24. It holds 129 reactions and 127 genes.
The model file names no subsystems; reactions are grouped by the subsystem or pathway that their identifiers have in BiGG, VMH, KEGG or MetaCyc, so a group may be only a fragment of its pathway.

1. 4-aminobenzoate synthase (ADCL), EC 4.1.3.38
   4-amino-4-deoxychorismate -> 4-Aminobenzoate + H+ + Pyruvate  (cytosol)
   Genes: WP_025241020.1 or WP_025241021.1

2. 1-deoxy-D-xylulose 5-phosphate synthase (DXPS), EC 2.2.1.7
   Glyceraldehyde 3-phosphate + H+ + Pyruvate -> CO2 + 1-deoxy-D-xylulose 5-phosphate  (cytosol)
   Genes: WP_025243130.1

3. 1-deoxy-D-xylulose reductoisomerase (DXPRIi), EC 1.1.1.267
   1-deoxy-D-xylulose 5-phosphate + H+ + NADPH -> 2-C-methyl-D-erythritol 4-phosphate + NADP+  (cytosol)
   Genes: WP_051517550.1

4. 2-C-methyl-D-erythritol 4-phosphate cytidylyltransferase (MEPCT), EC 2.7.7.60
   2-C-methyl-D-erythritol 4-phosphate + CTP + H+ -> 4-(cytidine 5'-diphospho)-2-C-methyl-D-erythritol + Diphosphate  (cytosol)
   Genes: WP_038623327.1

5. 4-(cytidine 5'-diphospho)-2-C-methyl-D-erythritol kinase (CDPMEK), EC 2.7.1.148
   4-(cytidine 5'-diphospho)-2-C-methyl-D-erythritol + ATP -> 2-phospho-4-(cytidine 5'-diphospho)-2-C-methyl-D-erythritol + ADP + H+  (cytosol)
   Genes: WP_025242804.1

6. 2-C-methyl-D-erythritol 2,4-cyclodiphosphate synthase (MECDPS), EC 4.6.1.12
   2-phospho-4-(cytidine 5'-diphospho)-2-C-methyl-D-erythritol -> 2-C-methyl-D-erythritol 2,4-cyclodiphosphate + CMP  (cytosol)
   Genes: WP_025240947.1

7. 2C-methyl-D-erythritol 2,4 cyclodiphosphate dehydratase (MECDPDH2)
   2-C-methyl-D-erythritol 2,4-cyclodiphosphate + NADH -> 1-hydroxy-2-methyl-2-(E)-butenyl 4-diphosphate + H2O + NAD+  (cytosol)
   Genes: WP_025243099.1

8. 1-hydroxy-2-methyl-2-(E)-butenyl 4-diphosphate reductase (dmpp) (DMPPS), EC 1.17.1.2
   H+ + 1-hydroxy-2-methyl-2-(E)-butenyl 4-diphosphate + NADH -> Dimethylallyl diphosphate + H2O + NAD+  (cytosol)
   Genes: WP_019339331.1

9. Dimethylallyltranstransferase (DMATT), EC 2.5.1.1
   Dimethylallyl diphosphate + Isopentenyl diphosphate -> Geranyl diphosphate + Diphosphate  (cytosol)
   Genes: WP_025243129.1 or WP_038623171.1

10. Geranyltranstransferase (GRTT), EC 2.5.1.10
   Geranyl diphosphate + Isopentenyl diphosphate -> Farnesyl diphosphate + Diphosphate  (cytosol)
   Genes: WP_025243129.1 or WP_025243304.1 or WP_038623171.1

11. Heme O synthase (HEMEOS), EC 2.5.1.-
   Farnesyl diphosphate + H2O + Protoheme -> Heme O + Diphosphate  (cytosol)
   Genes: WP_025239849.1

12. Octaprenyl pyrophosphate synthase (OCTDPS), EC 2.5.1.90
   Farnesyl diphosphate + 5 Isopentenyl diphosphate -> All-trans-Octaprenyl diphosphate + 5 Diphosphate  (cytosol)
   Genes: WP_025240447.1

13. 1,4-dihydroxy-2-naphthoate octaprenyltransferase (DHNAOT4), EC 2.5.1.74
   1,4-Dihydroxy-2-naphthoate + H+ + All-trans-Octaprenyl diphosphate -> 2-Demethylmenaquinol 8 + CO2 + Diphosphate  (cytosol)

14. S-adenosylmethione:2-demthylmenaquinole methyltransferase (menaquinone 8) (AMMQLT8), EC 2.1.1.163
   2-Demethylmenaquinol 8 + S-Adenosyl-L-methionine -> S-Adenosyl-L-homocysteine + H+ + Menaquinol 8  (cytosol)
   Genes: WP_025239976.1

15. Hydroxybenzoate octaprenyltransferase (HBZOPT), EC 2.5.1.39
   4-Hydroxybenzoate + All-trans-Octaprenyl diphosphate -> 3-Octaprenyl-4-hydroxybenzoate + Diphosphate  (cytosol)
   Genes: WP_025240080.1

16. Octaprenyl-hydroxybenzoate decarboxylase (OPHBDC), EC 4.1.1.98
   3-Octaprenyl-4-hydroxybenzoate + H+ -> 2-Octaprenylphenol + CO2  (cytosol)
   Genes: WP_025240204.1 or WP_025241914.1 or (WP_025240204.1 and WP_025241914.1)

17. 2-Octaprenylphenol hydroxylase (OPHHX)
   2-Octaprenylphenol + 0.5 O2 -> 2-Octaprenyl-6-hydroxyphenol  (cytosol)
   Genes: WP_025239974.1

18. Undecaprenyl diphosphate synthase (UDCPDPS), EC 2.5.1, 2.5.1.31, 2.5.1.
   Farnesyl diphosphate + 8 Isopentenyl diphosphate -> 8 Diphosphate + Undecaprenyl diphosphate  (cytosol)
   Genes: WP_025240921.1

19. 1-hydroxy-2-methyl-2-(E)-butenyl 4-diphosphate reductase (ipdp) (IPDPS), EC 1.17.1.2
   H+ + 1-hydroxy-2-methyl-2-(E)-butenyl 4-diphosphate + NADH -> H2O + Isopentenyl diphosphate + NAD+  (cytosol)
   Genes: WP_019339331.1 or WP_025240458.1

20. Pyridoxine 5'-phosphate synthase (PDX5PS)
   1-deoxy-D-xylulose 5-phosphate + NAD+ + O-Phospho-4-hydroxy-L-threonine -> CO2 + H+ + 2 H2O + NADH + Pyridoxine 5'-phosphate + Phosphate  (cytosol)
   Genes: WP_025240268.1 and WP_025240770.1

21. Pyridoxine 5'-phosphate oxidase (PDX5POi), EC 1.4.3.5
   O2 + Pyridoxine 5'-phosphate -> Hydrogen peroxide + Pyridoxal 5'-phosphate  (cytosol)
   Genes: WP_025240907.1

22. D-alanine transaminase (ALATA_D2)
   D-Alanine + Pyridoxal 5'-phosphate -> Pyridoxamine 5'-phosphate + Pyruvate  (cytosol)
   Genes: WP_025241187.1

23. Pyridoxamine 5'-phosphate oxidase (PYAM5PO), EC 1.4.3.5
   H2O + O2 + Pyridoxamine 5'-phosphate -> Hydrogen peroxide + Ammonium + Pyridoxal 5'-phosphate  (cytosol)

24. Alanine transaminase (ALATA_L2)
   L-Alanine + Pyridoxal 5'-phosphate -> Pyridoxamine 5'-phosphate + Pyruvate  (cytosol)
   Genes: WP_025241187.1

25. Thiazole phosphate synthesis (THZPSN)
   ATP + L-Cysteine + 1-deoxy-D-xylulose 5-phosphate + L-Tyrosine -> 4-Methyl-5-(2-phosphoethyl)-thiazole + L-Alanine + AMP + CO2 + H+ + H2O + Diphosphate + 4-Hydroxy-benzyl alcohol  (cytosol)
   Genes: WP_025243136.1

26. Thiamine-phosphate diphosphorylase (TMPPP), EC 2.5.1.3
   2-Methyl-4-amino-5-hydroxymethylpyrimidine diphosphate + 4-Methyl-5-(2-phosphoethyl)-thiazole + H+ -> Diphosphate + Thiamin monophosphate  (cytosol)
   Genes: WP_025243199.1

27. Thiamine-phosphate kinase (TMPK), EC 2.7.4.16
   ATP + Thiamin monophosphate -> ADP + Thiamine diphosphate  (cytosol)
   Genes: WP_025239988.1 or WP_025243136.1

28. Thiamin pyrophosphatase (TDP), EC 3.6.1.15
   H2O + Thiamine diphosphate -> H+ + Phosphate + Thiamin monophosphate  (cytosol)
   Genes: WP_025241451.1

29. Thiazole phosphate synthesis (THZPSN3)
   ATP + Dehydroglycine + 1-deoxy-D-xylulose 5-phosphate + H+ + IscS with bound sulfur + NADPH -> 4-Methyl-5-(2-phosphoethyl)-thiazole + AMP + CO2 + 2 H2O + IscS sulfur acceptor protein + NADP+ + Diphosphate  (cytosol)

30. ISC Cysteine desulfuration (ICYSDS)
   L-Cysteine + IscS sulfur acceptor protein -> L-Alanine + IscS with bound sulfur  (cytosol)
   Genes: WP_025242613.1

31. ISC [2Fe-2S] regeneration (I2FE2SR)
   [2Fe-1S] desulfurated iron-sulfur cluster + IscS with bound sulfur + IscU scaffold protein -> 4 H+ + IscS sulfur acceptor protein + IscU with bound [2Fe-2S] cluster  (cytosol)
   Genes: WP_021209491.1 and WP_025242613.1

32. ISC [2Fe-2S] Synthesis II (I2FE2SS2)
   FADH2 + 2 Fe2+ + 2 IscS with bound sulfur + IscU with bound [2Fe-2S] cluster -> FAD + 6 H+ + 2 IscS sulfur acceptor protein + IscU with two bound [2Fe-2S] clusters  (cytosol)
   Genes: WP_021209491.1 and WP_025240174.1 and WP_025242613.1

33. ISC [4Fe-4S] Reduction (I4FE4SR)
   FADH2 + 2 H+ + IscU with two bound [2Fe-2S] clusters -> FAD + IscU with bound [4Fe-4S] cluster  (cytosol)
   Genes: WP_021209491.1

34. ISC [4Fe-4S] Transfer (I4FE4ST)
   4 H+ + IscU with bound [4Fe-4S] cluster -> [4Fe-4S] iron-sulfur cluster + IscU scaffold protein  (cytosol)
   Genes: WP_021209490.1 and WP_021209491.1

35. Lipoate synthase (LIPOS)
   [4Fe-4S] iron-sulfur cluster + 2 S-Adenosyl-L-methionine + H+ + NAD+ + Octanoate (protein bound) -> [2Fe-2S] iron-sulfur cluster + 2 5'-Deoxyadenosine + 2 Fe2+ + Lipoate (protein bound) + 2 L-Methionine + NADH  (cytosol)
   Genes: WP_025243215.1

36. Biotin synthase (BTS5)
   [2Fe-2S] iron-sulfur cluster + S-Adenosyl-L-methionine + Dethiobiotin -> [2Fe-1S] desulfurated iron-sulfur cluster + Biotin + 5'-Deoxyadenosine + H+ + L-Methionine  (cytosol)
   Genes: WP_025243298.1

37. Biotin synthase (BTS3r), EC 2.8.1.6
   Dethiobiotin + 2 Sulfur <-> Biotin + Hydrogen sulfide  (cytosol)

38. 5'-deoxyadenosine nuclosidase (5DOAN)
   5'-Deoxyadenosine + H2O -> 5'-deoxyribose + Adenine  (cytosol)

39. Ferrochelatase (FCLT), EC 4.99.1.1
   Fe2+ + Protoporphyrin -> 2 H+ + Protoheme  (cytosol)
   Genes: WP_025241780.1

40. Sirohydrochlorin ferrochelatase (SHCHF), EC 4.99.1.4
   Fe2+ + Sirohydrochlorin -> 3 H+ + Siroheme  (cytosol)
   Genes: WP_025241465.1

41. ISC [2Fe-2S] Transfer (I2FE2ST)
   4 H+ + IscU with bound [2Fe-2S] cluster -> [2Fe-2S] iron-sulfur cluster + IscU scaffold protein  (cytosol)
   Genes: WP_021209490.1 and WP_021209491.1

42. MoaD sulfuration (nadh, assumed) (MOADSUx)
   IscS with bound sulfur + MoaD Protein with bound AMP + NADH -> AMP + IscS sulfur acceptor protein + MoaD Protein with thiocarboxylate + NAD+  (cytosol)
   Genes: WP_025240696.1 and WP_025242613.1

43. Molybdopterin synthase (MPTS)
   Cyclic pyranopterin monophosphate + Cu2+ + 2 MoaD Protein with thiocarboxylate -> 5 H+ + 2 MoaD Protein with carboxylate + Molybdopterin  (cytosol)
   Genes: WP_025240696.1 and WP_025240697.1

44. Molybdopterin synthase sulfurylase (MPTSS)
   ATP + H+ + MoaD Protein with carboxylate -> MoaD Protein with bound AMP + Diphosphate  (cytosol)
   Genes: WP_025242798.1

45. Molybdopterin adenylyltransferase (MPTAT), EC 2.7.7.75
   ATP + H+ + Molybdopterin -> Adenylated molybdopterin + Diphosphate  (cytosol)
   Genes: WP_025242153.1

46. Bis-molybdenum cofactor synthase (BMOCOS)
   Molybdenum cofactor + Adenylated molybdopterin -> AMP + Bis-molybdenum cofactor + Cu2+  (cytosol)
   Genes: WP_025242152.1

47. Bis-molybdopterin guanine dinucleotide synthase (single GDP) (BMOGDS1)
   Bis-molybdenum cofactor + GTP + H+ -> Bis-molybdopterin mono-guanine dinucleotide + Diphosphate  (cytosol)
   Genes: WP_025242154.1

48. Bis-molybdopterin guanine dinucleotide synthase (BMOGDS2)
   Bis-molybdopterin mono-guanine dinucleotide + GTP + H+ -> Bis-molybdopterin guanine dinucleotide + Diphosphate  (cytosol)
   Genes: WP_025242154.1

49. Molybdenum cofactor synthase (MOCOS)
   2 H+ + Molybdate + Adenylated molybdopterin -> AMP + Cu2+ + H2O + Molybdenum cofactor  (cytosol)
   Genes: WP_025242152.1

50. S-adenosylmethione:2-demethylmenaquinone methyltransferase (AMMQT8_2)
   2-Demethylmenaquinone 8 + S-Adenosyl-L-methionine -> S-Adenosyl-L-homocysteine + H+ + Menaquinone 8  (cytosol)
   Genes: WP_025239976.1 or WP_025241437.1

51. 4-amino-2-methyl-5-phosphomethylpyrimidine synthetase (AMPMS2)
   5-amino-1-(5-phospho-D-ribosyl)imidazole + H2O + NAD+ -> 4-Amino-2-methyl-5-phosphomethylpyrimidine + 2 Formate + 3 H+ + NADH  (cytosol)
   Genes: WP_025243255.1

52. Phosphomethylpyrimidine kinase (PMPK), EC 2.7.4.7
   4-Amino-2-methyl-5-phosphomethylpyrimidine + ATP -> 2-Methyl-4-amino-5-hydroxymethylpyrimidine diphosphate + ADP  (cytosol)
   Genes: WP_025243198.1 or WP_025243199.1

53. 2-Methyl-4-amino-5-hydroxymethylpyrimidine diphosphatase (2MAHMP)
   2-Methyl-4-amino-5-hydroxymethylpyrimidine diphosphate + H2O -> 4-Amino-2-methyl-5-phosphomethylpyrimidine + H+ + Phosphate  (cytosol)
   Genes: WP_025241451.1

54. 5-amino-6-(5-phosphoribosylamino)uracil reductase (APRAUR), EC 1.1.1.193
   5-Amino-6-(5'-phosphoribosylamino)uracil + H+ + NADPH -> 5-Amino-6-(5'-phosphoribitylamino)uracil + NADP+  (cytosol)
   Genes: WP_025243142.1

55. Pyrimidine phosphatase (PMDPHT), EC 3.1.3.-
   5-Amino-6-(5'-phosphoribitylamino)uracil + H2O -> 4-(1-D-Ribitylamino)-5-aminouracil + Phosphate  (cytosol)
   Genes: WP_025242091.1

56. Riboflavin synthase (RBFSa), EC 2.5.1.78
   4-(1-D-Ribitylamino)-5-aminouracil + 3,4-dihydroxy-2-butanone 4-phosphate -> 6,7-Dimethyl-8-(1-D-ribityl)lumazine + 2 H2O + Phosphate  (cytosol)
   Genes: WP_025243138.1

57. Riboflavin synthase (RBFSb), EC 2.5.1.9
   2 6,7-Dimethyl-8-(1-D-ribityl)lumazine -> 4-(1-D-Ribitylamino)-5-aminouracil + Riboflavin  (cytosol)
   Genes: WP_025243140.1

58. Flavin reductase (NAD) (FLVRx), EC 1.5.1.41
   H+ + NADH + Riboflavin -> NAD+ + Reduced riboflavin  (cytosol)
   Genes: WP_025240205.1 or WP_025243588.1

59. Riboflavin kinase (RBFK), EC 2.7.1.26
   ATP + Riboflavin -> ADP + FMN + H+  (cytosol)
   Genes: WP_025240454.1

60. FMN adenylyltransferase (FMNAT), EC 2.7.7.2
   ATP + FMN + H+ -> FAD + Diphosphate  (cytosol)
   Genes: WP_025240454.1

61. FMN reductase (FMNRx), EC 1.5.1.42
   FMN + H+ + NADH -> Reduced FMN + NAD+  (cytosol)
   Genes: WP_025240205.1 or WP_025240408.1

62. FMN reductase (FMNRx2), EC 1.5.1.39
   FMN + H+ + NADPH -> Reduced FMN + NADP+  (cytosol)
   Genes: WP_025240205.1

63. Aspartate 1-decarboxylase (ASP1DC), EC 4.1.1.15
   L-Aspartate + H+ -> Beta-Alanine + CO2  (cytosol)
   Genes: WP_025240609.1

64. Pantothenate synthase (PANTS), EC 6.3.2.1
   Beta-Alanine + ATP + (R)-Pantoate -> AMP + H+ + (R)-Pantothenate + Diphosphate  (cytosol)
   Genes: WP_025240610.1

65. Pantothenate kinase (PNTK), EC 2.7.1.33
   ATP + (R)-Pantothenate -> D-4'-Phosphopantothenate + ADP + H+  (cytosol)
   Genes: WP_025240332.1

66. L-aspartate oxidase (ASPO6), EC 1.4.3.16
   L-Aspartate + O2 -> H+ + Hydrogen peroxide + Iminoaspartate  (cytosol)
   Genes: WP_025240759.1

67. Quinolinate synthase (QULNS), EC 2.5.1.72
   Dihydroxyacetone phosphate + Iminoaspartate -> 2 H2O + Phosphate + Quinolinate  (cytosol)
   Genes: WP_025241076.1

68. Nicotinate-nucleotide diphosphorylase (carboxylating) (NNDPR), EC 2.4.2.19
   2 H+ + 5-Phospho-alpha-D-ribose 1-diphosphate + Quinolinate -> CO2 + Nicotinate D-ribonucleotide + Diphosphate  (cytosol)
   Genes: WP_025243056.1

69. Biotin synthase (ala-L producing) (BTS2)
   L-Cysteine + Dethiobiotin -> L-Alanine + Biotin + 2 H+  (cytosol)
   Genes: WP_025243298.1

70. Biotin synthase (BTS4), EC 2.8.1.6
   S-Adenosyl-L-methionine + Dethiobiotin + Sulfur -> Biotin + 5'-Deoxyadenosine + H+ + L-Methionine  (cytosol)
   Genes: WP_025243298.1

71. Chorismate pyruvate lyase (CHRPL), EC 4.1.3.40
   Chorismate -> 4-Hydroxybenzoate + Pyruvate  (cytosol)
   Genes: WP_025240081.1

72. Cyclic pyranopterin monophosphate synthase (CPMPS), EC 4.1.99.18
   GTP + H2O -> Cyclic pyranopterin monophosphate + Diphosphate  (cytosol)
   Genes: WP_025240695.1 and WP_025241794.1

73. 3,4-Dihydroxy-2-butanone-4-phosphate synthase (DB4PS), EC 4.1.99.12
   D-Ribulose 5-phosphate -> 3,4-dihydroxy-2-butanone 4-phosphate + Formate + H+  (cytosol)
   Genes: WP_025243139.1

74. Dihydrofolate synthase (DHFS), EC 6.3.2.17
   ATP + Dihydropteroate + L-Glutamate -> ADP + 7,8-Dihydrofolate + H+ + Phosphate  (cytosol)
   Genes: WP_025242229.1

75. Dihydrofolate reductase (DHFR), EC 1.5.1.3
   7,8-Dihydrofolate + H+ + NADPH <-> NADP+ + 5,6,7,8-Tetrahydrofolate  (cytosol)
   Genes: WP_025240662.1 or WP_038623185.1

76. Erythrose 4-phosphate dehydrogenase (E4PD), EC 1.2.1.72
   D-Erythrose 4-phosphate + H2O + NAD+ <-> 4-Phospho-D-erythronate + 2 H+ + NADH  (cytosol)
   Genes: WP_025240154.1 or WP_025243373.1

77. Erythronate 4-phosphate (4per) dehydrogenase (PERD), EC 1.1.1.290
   4-Phospho-D-erythronate + NAD+ <-> H+ + NADH + 2-Oxo-3-hydroxy-4-phosphobutanoate  (cytosol)
   Genes: WP_025241322.1

78. O-Phospho-4-hydroxy-L-threonine:2-oxoglutarate aminotransferase (OHPBAT), EC 2.6.1.52
   L-Glutamate + 2-Oxo-3-hydroxy-4-phosphobutanoate <-> 2-Oxoglutarate + O-Phospho-4-hydroxy-L-threonine  (cytosol)
   Genes: WP_025241293.1

79. 4-Hydroxy-L-threonine synthase (4HTHRS), EC 4.2.3.1
   H2O + O-Phospho-4-hydroxy-L-threonine -> 4-Hydroxy-L-threonine + Phosphate  (cytosol)
   Genes: WP_025240723.1

80. FAD reductase (FADRx), EC 1.5.1.45
   FAD + H+ + NADH -> FADH2 + NAD+  (cytosol)
   Genes: WP_025240205.1

81. Fe(III) reduction (FE3Ri)
   FADH2 + 2 Fe3+ -> FAD + 2 Fe2+ + 2 H+  (cytosol)
   Genes: WP_025240205.1

82. Gamma-glutamylcysteine synthetase (GLUCYS), EC 6.3.2.2
   ATP + L-Cysteine + L-Glutamate -> ADP + Gamma-L-Glutamyl-L-cysteine + H+ + Phosphate  (cytosol)
   Genes: WP_025243612.1

83. Glutathione synthetase (GTHS), EC 6.3.2.3
   ATP + Gamma-L-Glutamyl-L-cysteine + Glycine -> ADP + Reduced glutathione + H+ + Phosphate  (cytosol)
   Genes: WP_025243403.1

84. Formaldehyde glutathione ligase (spontaneous) (FALGTHLs), EC 4.4.1.22
   Formaldehyde + Reduced glutathione <-> Hydroxymethylglutathione  (cytosol)
   Genes: none (spontaneous)

85. Formaldehyde dehydrogenase (FALDH2), EC 1.1.1, 1.1.1.284
   Hydroxymethylglutathione + NAD+ <-> S-Formylglutathione + H+ + NADH  (cytosol)
   Genes: WP_025240943.1

86. S-Formylglutathione hydralase (SFGTHi), EC 3.1.2.12
   S-Formylglutathione + H2O -> Formate + Reduced glutathione + H+  (cytosol)
   Genes: WP_025240944.1

87. Glutathione oxidoreductase (GTHOr), EC 1.8.1.7
   Oxidized glutathione + H+ + NADPH <-> 2 Reduced glutathione + NADP+  (cytosol)
   Genes: WP_025241838.1

88. Glutathione hydralase (periplasmic) (GTHRDHpp), EC 3.4.19, 3.4.19.13
   Reduced glutathione + H2O -> Cys-Gly + L-Glutamate  (periplasm)
   Genes: WP_025241085.1

89. GTP cyclohydrolase I (GTPCI), EC 3.5.4.16
   GTP + H2O -> 2-Amino-4-hydroxy-6-(erythro-1,2,3-trihydroxypropyl)dihydropteridine triphosphate + Formate + H+  (cytosol)
   Genes: WP_025241301.1

90. Dihydroneopterin triphosphate pyrophosphatase (DNTPPA), EC 3.6.1.67
   2-Amino-4-hydroxy-6-(erythro-1,2,3-trihydroxypropyl)dihydropteridine triphosphate + H2O -> Dihydroneopterin monophosphate + H+ + Diphosphate  (cytosol)
   Genes: WP_025240063.1 or WP_025241337.1 or WP_025242782.1 or WP_025243033.1 or WP_025243585.1 or WP_051517551.1

91. Dihydroneopterin monophosphate dephosphorylase (DNMPPA), EC 3.6.1.-
   Dihydroneopterin monophosphate + H2O -> Dihydroneopterin + Phosphate  (cytosol)
   Genes: WP_025240063.1 or WP_025241337.1 or WP_025243033.1 or WP_025243585.1

92. GTP diphosphokinase (GTPDPK), EC 2.7.6.5
   ATP + GTP -> AMP + Guanosine 3'-diphosphate 5'-triphosphate + H+  (cytosol)
   Genes: WP_025242446.1

93. Guanosine-5'-triphosphate,3'-diphosphate diphosphatase (GTPDPDP), EC 3.6.1.40
   Guanosine 3'-diphosphate 5'-triphosphate + H2O -> H+ + Phosphate + Guanosine 3',5'-bis(diphosphate)  (cytosol)
   Genes: WP_025240202.1

94. Guanosine-3',5'-bis(diphosphate) 3'-diphosphatase (PPGPPDP), EC 3.1.7.2
   H2O + Guanosine 3',5'-bis(diphosphate) -> GDP + Diphosphate  (cytosol)
   Genes: WP_025240122.1

95. Hydroxymethylpyrimidine kinase (ATP) (HMPK1), EC 2.7.1.49
   4-Amino-5-hydroxymethyl-2-methylpyrimidine + ATP -> 4-Amino-2-methyl-5-phosphomethylpyrimidine + ADP + H+  (cytosol)
   Genes: WP_025240657.1 or WP_025243198.1 or WP_025243199.1

96. Isochorismate synthase (ICHORS), EC 5.4.4.2
   Chorismate <-> Isochorismate  (cytosol)

97. Isochorismatase (ICHORT), EC 3.3.2.1
   H2O + Isochorismate -> 2,3-Dihydro-2,3-dihydroxybenzoate + Pyruvate  (cytosol)

98. 2,3-dihydro-2,3-dihydroxybenzoate dehydrogenase (DHBD), EC 1.3.1.28
   2,3-Dihydro-2,3-dihydroxybenzoate + NAD+ <-> 2,3-Dihydroxybenzoate + H+ + NADH  (cytosol)
   Genes: WP_025241614.1 or WP_025242036.1

99. 2,3-dihydroxybenzoate adenylate synthase (DHBSr), EC 2.7.7.58
   2,3-Dihydroxybenzoate + ATP -> (2,3-Dihydroxybenzoyl)adenylate + Diphosphate  (cytosol)

100. Enterochelin synthase (ENTCS_1)
   3 (2,3-Dihydroxybenzoyl)adenylate + 3 L-seryl-AMP -> 6 AMP + Enterochelin + 6 H+  (cytosol)
   Genes: WP_025242453.1

101. Lipoyl(octanoyl) transferase (LIPOCT)
   H+ + Octanoyl-ACP (n-C8:0ACP) -> Acyl carrier protein + Octanoate (protein bound)  (cytosol)
   Genes: WP_025243216.1

102. 3-methyl-2-oxobutanoate hydroxymethyltransferase (MOHMT), EC 2.1.2.11
   3-Methyl-2-oxobutanoate + H2O + 5,10-Methylenetetrahydrofolate -> 2-Dehydropantoate + 5,6,7,8-Tetrahydrofolate  (cytosol)
   Genes: WP_025240611.1

103. 2-dehydropantoate 2-reductase (DPR), EC 1.1.1.169
   2-Dehydropantoate + H+ + NADPH -> NADP+ + (R)-Pantoate  (cytosol)
   Genes: WP_025241422.1 or WP_025242774.1

104. NAD diphosphatase (NADDP), EC 3.6.1.9
   H2O + NAD+ -> AMP + 2 H+ + NMN  (cytosol)
   Genes: WP_025241361.1 or WP_025241978.1

105. Nicotinamide-nucleotide amidase (NMNDA), EC 3.5.1.42
   H2O + NMN -> Ammonium + Nicotinate D-ribonucleotide  (cytosol)

106. NMN nucleosidase (NMNN), EC 3.2.2.14
   H2O + NMN -> H+ + Nicotinamide + Alpha-D-Ribose 5-phosphate  (cytosol)

107. Nicotinamidase (NNAM), EC 3.5.1.19
   H2O + Nicotinamide -> Nicotinate + Ammonium  (cytosol)
   Genes: WP_025241641.1 or WP_025242674.1 or WP_025243719.1

108. Nicotinic acid mononucleotide pyrophosphorylase (NAMNPP), EC 6.3.4.21
   ATP + H2O + Nicotinate + 5-Phospho-alpha-D-ribose 1-diphosphate -> ADP + Nicotinate D-ribonucleotide + Phosphate + Diphosphate  (cytosol)
   Genes: WP_025240801.1

109. NAD kinase (NADK), EC 2.7.1.23
   ATP + NAD+ -> ADP + H+ + NADP+  (cytosol)
   Genes: WP_025242211.1

110. Nmn hydrolysis (NMNR), EC 3.1.3.5
   H2O + NMN -> Phosphate + N Ribosylnicotinamide C11H15N2O5  (extracellular space)
   Genes: WP_080689997.1

111. Naphthoate synthase (NPHS), EC 4.1.3.36
   O-Succinylbenzoyl-CoA -> CoA + 1,4-Dihydroxy-2-naphthoate  (cytosol)
   Genes: WP_025242444.1

112. Phosphopantothenoylcysteine decarboxylase (PPCDC), EC 4.1.1.36
   N-((R)-4-Phosphopantothenoyl)-L-cysteine + H+ -> CO2 + Pantetheine 4'-phosphate  (cytosol)
   Genes: WP_025240134.1

113. Pantetheine-phosphate adenylyltransferase (PTPATi), EC 2.7.7.3
   ATP + H+ + Pantetheine 4'-phosphate -> Dephospho-CoA + Diphosphate  (cytosol)
   Genes: WP_025243440.1

114. Dephospho-CoA kinase (DPCOAK), EC 2.7.1.24
   ATP + Dephospho-CoA -> ADP + CoA + H+  (cytosol)
   Genes: WP_025242898.1

115. Ribosylnicotinamide kinase (RNMK), EC 2.7.1.22
   ATP + N Ribosylnicotinamide C11H15N2O5 -> ADP + H+ + NMN  (cytosol)
   Genes: WP_051517557.1

116. (L-seryl)adenylate synthase (SERASr)
   ATP + H+ + L-Serine <-> Diphosphate + L-seryl-AMP  (cytosol)
   Genes: WP_025240237.1

117. Tyrosine lyase (TYRL), EC 4.1.99.19
   S-Adenosyl-L-methionine + NADPH + L-Tyrosine -> P-Cresol + 5'-Deoxyadenosine + Dehydroglycine + H+ + L-Methionine + NADP+  (cytosol)
   Genes: WP_025243427.1

118. Coproporphyrinogen oxidase (O2 required) (CPPPGO), EC 1.3.3.3
   Coproporphyrinogen III + 2 H+ + O2 -> 2 CO2 + 2 H2O + Protoporphyrinogen IX  (cytosol)
   Genes: WP_025239781.1

119. Protoporphyrinogen oxidase (aerobic) (PPPGO), EC 1.3.3.4
   1.5 O2 + Protoporphyrinogen IX -> 3 H2O + Protoporphyrin  (cytosol)
   Genes: WP_025240296.1 or WP_025242799.1

120. Oxygen Independent coproporphyrinogen-III oxidase (CPPPGO2), EC 1.3.99.22
   2 S-Adenosyl-L-methionine + Coproporphyrinogen III -> 2 CO2 + 2 5'-Deoxyadenosine + 2 L-Methionine + Protoporphyrinogen IX  (cytosol)
   Genes: WP_025241333.1 or WP_025241834.1 or WP_025243423.1

121. Glutamate-1-semialdehyde aminotransferase (G1SAT), EC 5.4.3.8
   L-Glutamate 1-semialdehyde <-> 5-Amino-4-oxopentanoate  (cytosol)
   Genes: WP_025243200.1

122. Porphobilinogen synthase (PPBNGS), EC 4.2.1.24
   2 5-Amino-4-oxopentanoate -> H+ + 2 H2O + Porphobilinogen  (cytosol)
   Genes: WP_025240200.1

123. Hydroxymethylbilane synthase (HMBS), EC 4.3.1.8
   H2O + 4 Porphobilinogen -> Hydroxymethylbilane + 4 Ammonium  (cytosol)
   Genes: WP_025240185.1

124. Uroporphyrinogen-III synthase (UPP3S), EC 4.2.1.75
   Hydroxymethylbilane -> H2O + Uroporphyrinogen III  (cytosol)
   Genes: WP_025240186.1

125. Uroporphyrinogen methyltransferase (UPP3MT), EC 2.1.1.107
   2 S-Adenosyl-L-methionine + Uroporphyrinogen III -> 2 S-Adenosyl-L-homocysteine + Dihydrosirohydrochlorin + H+  (cytosol)
   Genes: WP_025240187.1 or WP_025241465.1 or WP_025242190.1

126. Sirohydrochlorin dehydrogenase (NAD) (SHCHD2), EC 1.3.1.76
   Dihydrosirohydrochlorin + NAD+ -> H+ + NADH + Sirohydrochlorin  (cytosol)
   Genes: WP_025241465.1

127. Uroporphyrinogen decarboxylase (uroporphyrinogen III) (UPPDC1), EC 4.1.1.37
   4 H+ + Uroporphyrinogen III -> 4 CO2 + Coproporphyrinogen III  (cytosol)
   Genes: WP_025240222.1

128. Glutamyl-tRNA reductase (GLUTRR), EC 1.2.1.70
   L-Glutamyl-tRNA(Glu) + H+ + NADPH -> L-Glutamate 1-semialdehyde + NADP+ + TRNA (Glu)  (cytosol)
   Genes: WP_025242801.1

129. Glutamyl-tRNA synthetase (GLUTRS), EC 6.1.1.24
   ATP + L-Glutamate + TRNA (Glu) -> AMP + L-Glutamyl-tRNA(Glu) + Diphosphate  (cytosol)
   Genes: WP_025240616.1 or WP_025241142.1

Genes: WP_025241451.1, WP_025240723.1, WP_025241020.1, WP_025241021.1, WP_025241187.1, WP_025239976.1, WP_025241437.1, WP_025243255.1, WP_025243142.1, WP_025240609.1, WP_025240759.1, WP_025242152.1, WP_025242154.1, WP_025243298.1, WP_025242804.1, WP_025240081.1, WP_025240695.1, WP_025241794.1, WP_025239781.1, WP_025241333.1, WP_025241834.1, WP_025243423.1, WP_025243139.1, WP_025241614.1, WP_025242036.1, WP_025240662.1, WP_038623185.1, WP_025242229.1, WP_025243129.1, WP_038623171.1, WP_019339331.1, WP_025240063.1, WP_025241337.1, WP_025243033.1, WP_025243585.1, WP_025242782.1, WP_051517551.1, WP_025242898.1, WP_025241422.1, WP_025242774.1, WP_051517550.1, WP_025243130.1, WP_025240154.1, WP_025243373.1, WP_025242453.1, WP_025240205.1, WP_025240943.1, WP_025241780.1, WP_025243588.1, WP_025240454.1, WP_025240408.1, WP_025243200.1, WP_025243612.1, WP_025242801.1, WP_025240616.1, WP_025241142.1, WP_025243304.1, WP_025241838.1, WP_025241085.1, WP_025243403.1, WP_025241301.1, WP_025240202.1, WP_025242446.1, WP_025240080.1, WP_025239849.1, WP_025240185.1, WP_025240657.1, WP_025243198.1, WP_025243199.1, WP_021209491.1, WP_025242613.1, WP_025240174.1, WP_021209490.1, WP_025240458.1, WP_025243216.1, WP_025243215.1, WP_025243099.1, WP_025240947.1, WP_038623327.1, WP_025240696.1, WP_025240611.1, WP_025242153.1, WP_025240697.1, WP_025242798.1, WP_025241361.1, WP_025241978.1, WP_025242211.1, WP_025240801.1, WP_080689997.1, WP_025241641.1, WP_025242674.1, WP_025243719.1, WP_025243056.1, WP_025242444.1, WP_025240447.1, WP_025241293.1, WP_025240204.1, WP_025241914.1, WP_025239974.1, WP_025240610.1, WP_025240907.1, WP_025240268.1, WP_025240770.1, WP_025241322.1, WP_025242091.1, WP_025240332.1, WP_025240200.1, WP_025240134.1, WP_025240122.1, WP_025240296.1, WP_025242799.1, WP_025243440.1, WP_025241076.1, WP_025243138.1, WP_025243140.1, WP_051517557.1, WP_025240237.1, WP_025240944.1, WP_025241465.1, WP_025243136.1, WP_025239988.1, WP_025243427.1, WP_025240921.1, WP_025240187.1, WP_025242190.1, WP_025240186.1, WP_025240222.1